One subsystem of SRR9275493.asm1 (Gibbons-Lab/2021_microbiome_course_data), a genome-scale metabolic model of an organism or community that the file does not name: 4 reactions and 1 gene.
The model file names no subsystems; reactions are grouped by the subsystem or pathway that their identifiers have in BiGG, VMH, KEGG or MetaCyc, so a group may be only a fragment of its pathway.

reaction | equation | compartment | EC | gene rule | PMID
Hydroxymethylglutaryl CoA reductase | Coenzyme A + R Mevalonate + 2 Nicotinamide adenine dinucleotide phosphate <-> 2 H+ + Hydroxymethylglutaryl CoA + 2 Nicotinamide adenine dinucleotide phosphate - reduced | cytosol | 1.1.1.34 | - | -
Mevalonate kinase  atp | ATP + R Mevalonate -> R 5 Phosphomevalonate + ADP + H+ | cytosol | 2.7.1.36 | k141_226_42 | -
Phosphomevalonate kinase | R 5 Phosphomevalonate + ATP -> R 5 Diphosphomevalonate + ADP | cytosol | 2.7.4.2 | - | -
Diphosphomevalonate decarboxylase | R 5 Diphosphomevalonate + ATP -> ADP + CO2 + Isopentenyl diphosphate + Phosphate | cytosol | 4.1.1.33 | - | -

Subsystem: Sterol Biosynthesis